Pathway: Biosynthesis of secondary metabolites - Pelagerythrobacter marinus (part 1 of 3)
KEGG pathway pmas01110
Organism: Pelagerythrobacter marinus (Prokaryotes > Bacteria > Alphaproteobacteria > Pelagerythrobacter)
Genes are placed on KEGG's reference pathway by orthology. The organism may not use every step.
Only part of this genome's gene assignments is listed here.
Class: Pathway map

[Valine/isoleucine biosynthesis, pyruvate => valine / 2-oxobutanoate => isoleucine (module M00019, complete in this genome)]
1) Pyruvate <=> (S)-2-Acetolactate. (S)-2-Acetolactate + CO2 <=> 2 Pyruvate (R00226, EC 2.2.1.6). Catalysed by acetolactate synthase I/II/III large subunit: NCF86_04485, ilvB (NCF86_04960), NCF86_11675, NCF86_16595; acetolactate synthase I/III small subunit: ilvN (NCF86_04955).
2) (S)-2-Acetolactate <=> 3-Hydroxy-3-methyl-2-oxobutanoic acid (R05071, EC 1.1.1.86). Catalysed by ketol-acid reductoisomerase: ilvC (NCF86_04950).
3) 3-Hydroxy-3-methyl-2-oxobutanoic acid <=> (R)-2,3-Dihydroxy-3-methylbutanoate. (R)-2,3-Dihydroxy-3-methylbutanoate + NADP+ <=> 3-Hydroxy-3-methyl-2-oxobutanoic acid + NADPH + H+ (R04440, EC 1.1.1.86). Catalysed by ketol-acid reductoisomerase: ilvC.
Alternative to steps 2-3: (S)-2-Acetolactate => (R)-2,3-Dihydroxy-3-methylbutanoate. (R)-2,3-Dihydroxy-3-methylbutanoate + NADP+ <=> (S)-2-Acetolactate + NADPH + H+ (R04439, EC 1.1.1.86). Catalysed by ketol-acid reductoisomerase: ilvC.
4) (R)-2,3-Dihydroxy-3-methylbutanoate <=> 3-Methyl-2-oxobutanoic acid. (R)-2,3-Dihydroxy-3-methylbutanoate <=> 3-Methyl-2-oxobutanoic acid + H2O (R04441, EC 4.2.1.9). Catalysed by dihydroxy-acid dehydratase: ilvD (NCF86_08290).
5) 3-Methyl-2-oxobutanoic acid <=> L-Valine. L-Valine + 2-Oxoglutarate <=> 3-Methyl-2-oxobutanoic acid + L-Glutamate (R01214, EC 2.6.1.42). Catalysed by branched-chain amino acid aminotransferase: NCF86_02885.
6) New starting compound: 2-Oxobutanoate <=> (S)-2-Aceto-2-hydroxybutanoate. Pyruvate + 2-Oxobutanoate <=> (S)-2-Aceto-2-hydroxybutanoate + CO2 (R08648, EC 2.2.1.6). Catalysed by acetolactate synthase I/II/III large subunit: NCF86_04485, ilvB, NCF86_11675, NCF86_16595; acetolactate synthase I/III small subunit: ilvN.
7) (S)-2-Aceto-2-hydroxybutanoate <=> (R)-3-Hydroxy-3-methyl-2-oxopentanoate (R05069, EC 1.1.1.86). Catalysed by ketol-acid reductoisomerase: ilvC.
8) (R)-3-Hydroxy-3-methyl-2-oxopentanoate <=> (R)-2,3-Dihydroxy-3-methylpentanoate. (R)-2,3-Dihydroxy-3-methylpentanoate + NADP+ <=> (R)-3-Hydroxy-3-methyl-2-oxopentanoate + NADPH + H+ (R05068, EC 1.1.1.86). Catalysed by ketol-acid reductoisomerase: ilvC.
9) (R)-2,3-Dihydroxy-3-methylpentanoate <=> (S)-3-Methyl-2-oxopentanoic acid. (R)-2,3-Dihydroxy-3-methylpentanoate <=> (S)-3-Methyl-2-oxopentanoic acid + H2O (R05070, EC 4.2.1.9). Catalysed by dihydroxy-acid dehydratase: ilvD.
10) (S)-3-Methyl-2-oxopentanoic acid <=> L-Isoleucine. L-Isoleucine + 2-Oxoglutarate <=> (S)-3-Methyl-2-oxopentanoic acid + L-Glutamate (R02199, EC 2.6.1.42). Catalysed by branched-chain amino acid aminotransferase: NCF86_02885.

[Histidine biosynthesis, PRPP => histidine (module M00026, complete in this genome)]
1) 5-Phospho-alpha-D-ribose 1-diphosphate <=> 1-(5-Phospho-D-ribosyl)-ATP. 1-(5-Phospho-D-ribosyl)-ATP + Diphosphate <=> ATP + 5-Phospho-alpha-D-ribose 1-diphosphate (R01071, EC 2.4.2.17). Catalysed by ATP phosphoribosyltransferase: hisG (NCF86_03755).
2) 1-(5-Phospho-D-ribosyl)-ATP <=> Phosphoribosyl-AMP. 1-(5-Phospho-D-ribosyl)-ATP + H2O <=> Phosphoribosyl-AMP + Diphosphate (R04035, EC 3.6.1.31). Catalysed by phosphoribosyl-ATP pyrophosphohydrolase: NCF86_09570.
3) Phosphoribosyl-AMP <=> 5-(5-Phospho-D-ribosylaminoformimino)-1-(5-phosphoribosyl)-imidazole-4-carboxamide. Phosphoribosyl-AMP + H2O <=> 5-(5-Phospho-D-ribosylaminoformimino)-1-(5-phosphoribosyl)-imidazole-4-carboxamide (R04037, EC 3.5.4.19). Catalysed by phosphoribosyl-AMP cyclohydrolase: hisI (NCF86_05310).
4) 5-(5-Phospho-D-ribosylaminoformimino)-1-(5-phosphoribosyl)-imidazole-4-carboxamide <=> N-(5'-Phospho-D-1'-ribulosylformimino)-5-amino-1-(5''-phospho-D-ribosyl)-4-imidazolecarboxamide (R04640, EC 5.3.1.16). Catalysed by phosphoribosylformimino-5-aminoimidazole carboxamide ribotide isomerase: hisA (NCF86_01115).
5) N-(5'-Phospho-D-1'-ribulosylformimino)-5-amino-1-(5''-phospho-D-ribosyl)-4-imidazolecarboxamide <=> D-erythro-1-(Imidazol-4-yl)glycerol 3-phosphate. N-(5'-Phospho-D-1'-ribulosylformimino)-5-amino-1-(5''-phospho-D-ribosyl)-4-imidazolecarboxamide + L-Glutamine <=> D-erythro-1-(Imidazol-4-yl)glycerol 3-phosphate + 1-(5'-Phosphoribosyl)-5-amino-4-imidazolecarboxamide + L-Glutamate (R04558, EC 4.3.2.10). Catalysed by imidazole glycerol-phosphate synthase subunit HisF: hisF (NCF86_01120); imidazole glycerol-phosphate synthase subunit HisH: hisH (NCF86_01110).
6) D-erythro-1-(Imidazol-4-yl)glycerol 3-phosphate <=> 3-(Imidazol-4-yl)-2-oxopropyl phosphate. D-erythro-1-(Imidazol-4-yl)glycerol 3-phosphate <=> 3-(Imidazol-4-yl)-2-oxopropyl phosphate + H2O (R03457, EC 4.2.1.19). Catalysed by imidazoleglycerol-phosphate dehydratase: hisB (NCF86_01105).
7) 3-(Imidazol-4-yl)-2-oxopropyl phosphate <=> L-Histidinol phosphate. L-Histidinol phosphate + 2-Oxoglutarate <=> 3-(Imidazol-4-yl)-2-oxopropyl phosphate + L-Glutamate (R03243, EC 2.6.1.9). Catalysed by histidinol-phosphate aminotransferase: hisC (NCF86_14535).
8) L-Histidinol phosphate <=> L-Histidinol. L-Histidinol phosphate + H2O <=> L-Histidinol + Orthophosphate (R03013, EC 3.1.3.15). Catalysed by histidinol-phosphatase: hisN (NCF86_12205).
9) L-Histidinol <=> L-Histidinal. L-Histidinol + NAD+ <=> L-Histidinal + NADH + H+ (R03012, EC 1.1.1.23). Catalysed by histidinol dehydrogenase: hisD (NCF86_03750).
10) L-Histidinal <=> L-Histidine. L-Histidinal + H2O + NAD+ <=> L-Histidine + NADH + H+ (R01163, EC 1.1.1.23). Catalysed by histidinol dehydrogenase: hisD.

[C5 isoprenoid biosynthesis, non-mevalonate pathway (module M00096, complete in this genome)]
1) D-Glyceraldehyde 3-phosphate + Pyruvate <=> 1-Deoxy-D-xylulose 5-phosphate. Pyruvate + D-Glyceraldehyde 3-phosphate <=> 1-Deoxy-D-xylulose 5-phosphate + CO2 (R05636, EC 2.2.1.7). Catalysed by 1-deoxy-D-xylulose-5-phosphate synthase: dxs (NCF86_13210).
2) 1-Deoxy-D-xylulose 5-phosphate <=> 2-C-Methyl-D-erythritol 4-phosphate. 2-C-Methyl-D-erythritol 4-phosphate + NADP+ <=> 1-Deoxy-D-xylulose 5-phosphate + NADPH + H+ (R05688, EC 1.1.1.267). Catalysed by 1-deoxy-D-xylulose-5-phosphate reductoisomerase: NCF86_06325.
3) 2-C-Methyl-D-erythritol 4-phosphate <=> 4-(Cytidine 5'-diphospho)-2-C-methyl-D-erythritol. 2-C-Methyl-D-erythritol 4-phosphate + CTP <=> 4-(Cytidine 5'-diphospho)-2-C-methyl-D-erythritol + Diphosphate (R05633, EC 2.7.7.60). Catalysed by 2-C-methyl-D-erythritol 4-phosphate cytidylyltransferase / 2-C-methyl-D-erythritol 2,4-cyclodiphosphate synthase: NCF86_05740.
4) 4-(Cytidine 5'-diphospho)-2-C-methyl-D-erythritol <=> 2-Phospho-4-(cytidine 5'-diphospho)-2-C-methyl-D-erythritol. 4-(Cytidine 5'-diphospho)-2-C-methyl-D-erythritol + ATP <=> 2-Phospho-4-(cytidine 5'-diphospho)-2-C-methyl-D-erythritol + ADP (R05634, EC 2.7.1.148). Catalysed by 4-diphosphocytidyl-2-C-methyl-D-erythritol kinase: NCF86_08300.
5) 2-Phospho-4-(cytidine 5'-diphospho)-2-C-methyl-D-erythritol <=> 2-C-Methyl-D-erythritol 2,4-cyclodiphosphate. 2-Phospho-4-(cytidine 5'-diphospho)-2-C-methyl-D-erythritol <=> 2-C-Methyl-D-erythritol 2,4-cyclodiphosphate + CMP (R05637, EC 4.6.1.12). Catalysed by 2-C-methyl-D-erythritol 4-phosphate cytidylyltransferase / 2-C-methyl-D-erythritol 2,4-cyclodiphosphate synthase: NCF86_05740.
6) 2-C-Methyl-D-erythritol 2,4-cyclodiphosphate <=> 1-Hydroxy-2-methyl-2-butenyl 4-diphosphate. 2-C-Methyl-D-erythritol 2,4-cyclodiphosphate + 2 Reduced ferredoxin <=> 1-Hydroxy-2-methyl-2-butenyl 4-diphosphate + H2O + 2 Oxidized ferredoxin (R08689, EC 1.17.7.1). Catalysed by (E)-4-hydroxy-3-methylbut-2-enyl-diphosphate synthase: ispG (NCF86_14935). Alternatively: 1-Hydroxy-2-methyl-2-butenyl 4-diphosphate + H2O + Oxidized flavodoxin <=> 2-C-Methyl-D-erythritol 2,4-cyclodiphosphate + Reduced flavodoxin (R10859, EC 1.17.7.3). Catalysed by (E)-4-hydroxy-3-methylbut-2-enyl-diphosphate synthase: ispG.
7) 1-Hydroxy-2-methyl-2-butenyl 4-diphosphate <=> Isopentenyl diphosphate. 1-Hydroxy-2-methyl-2-butenyl 4-diphosphate + 2 Reduced ferredoxin + 2 H+ <=> Isopentenyl diphosphate + 2 Oxidized ferredoxin + H2O (R05884, EC 1.17.7.4). Catalysed by 4-hydroxy-3-methylbut-2-en-1-yl diphosphate reductase: ispH (NCF86_02030).
8) Isopentenyl diphosphate <=> Dimethylallyl diphosphate (R01123, EC 5.3.3.2). Catalysed by isopentenyl-diphosphate Delta-isomerase: idi (NCF86_16865).

[Tryptophan biosynthesis, chorismate => tryptophan (module M00023, complete in this genome)]
1) Chorismate <=> Anthranilate. Chorismate + Ammonia <=> Anthranilate + Pyruvate + H2O (R00985, EC 4.1.3.27). Catalysed by anthranilate synthase component I: NCF86_03195; anthranilate synthase component II: NCF86_03180. Alternatively: Chorismate + L-Glutamine <=> Anthranilate + Pyruvate + L-Glutamate (R00986, EC 4.1.3.27). Catalysed by anthranilate synthase component I: NCF86_03195; anthranilate synthase component II: NCF86_03180.
2) Anthranilate <=> N-(5-Phospho-D-ribosyl)anthranilate. N-(5-Phospho-D-ribosyl)anthranilate + Diphosphate <=> Anthranilate + 5-Phospho-alpha-D-ribose 1-diphosphate (R01073, EC 2.4.2.18). Catalysed by anthranilate phosphoribosyltransferase: trpD (NCF86_03175).
3) N-(5-Phospho-D-ribosyl)anthranilate <=> 1-(2-Carboxyphenylamino)-1-deoxy-D-ribulose 5-phosphate (R03509, EC 5.3.1.24). Catalysed by phosphoribosylanthranilate isomerase: NCF86_07560.
4) 1-(2-Carboxyphenylamino)-1-deoxy-D-ribulose 5-phosphate <=> Indoleglycerol phosphate. 1-(2-Carboxyphenylamino)-1-deoxy-D-ribulose 5-phosphate <=> Indoleglycerol phosphate + CO2 + H2O (R03508, EC 4.1.1.48). Catalysed by indole-3-glycerol phosphate synthase: trpC (NCF86_07940).
5) Indoleglycerol phosphate <=> L-Tryptophan. L-Serine + Indoleglycerol phosphate <=> L-Tryptophan + D-Glyceraldehyde 3-phosphate + H2O (R02722, EC 4.2.1.20). Catalysed by tryptophan synthase alpha chain: trpA (NCF86_07575); tryptophan synthase beta chain: trpB (NCF86_07570).

[Glyoxylate cycle (module M00012, complete in this genome)]
1) Acetyl-CoA + Oxaloacetate <=> Citrate. Citrate + CoA <=> Acetyl-CoA + H2O + Oxaloacetate (R00351, EC 2.3.3.1). Catalysed by citrate synthase: NCF86_07970.
2) Citrate <=> cis-Aconitate. Citrate <=> cis-Aconitate + H2O (R01325, EC 4.2.1.3). Catalysed by aconitate hydratase: acnA (NCF86_14960).
3) cis-Aconitate <=> Isocitrate. Isocitrate <=> cis-Aconitate + H2O (R01900, EC 4.2.1.3). Catalysed by aconitate hydratase: acnA.
4) Isocitrate <=> Glyoxylate. Isocitrate <=> Succinate + Glyoxylate (R00479, EC 4.1.3.1). Catalysed by isocitrate/methylisocitrate lyase: NCF86_06090.
5) Acetyl-CoA + Glyoxylate <=> (S)-Malate. (S)-Malate + CoA <=> Acetyl-CoA + H2O + Glyoxylate (R00472, EC 2.3.3.9). Catalysed by malate synthase: NCF86_09805.
6) (S)-Malate <=> Oxaloacetate. (S)-Malate + NAD+ <=> Oxaloacetate + NADH + H+ (R00342, EC 1.1.1.37). Catalysed by malate dehydrogenase: mdh (NCF86_07295), mdh (NCF86_15240).

[Threonine biosynthesis, aspartate => homoserine => threonine (module M00018, complete in this genome)]
1) L-Aspartate <=> 4-Phospho-L-aspartate. ATP + L-Aspartate <=> ADP + 4-Phospho-L-aspartate (R00480, EC 2.7.2.4). Catalysed by aspartate kinase: NCF86_10835.
2) 4-Phospho-L-aspartate <=> L-Aspartate 4-semialdehyde. L-Aspartate 4-semialdehyde + Orthophosphate + NADP+ <=> 4-Phospho-L-aspartate + NADPH + H+ (R02291, EC 1.2.1.11). Catalysed by aspartate-semialdehyde dehydrogenase: NCF86_06765.
3) L-Aspartate 4-semialdehyde <=> L-Homoserine. L-Homoserine + NAD+ <=> L-Aspartate 4-semialdehyde + NADH + H+ (R01773, EC 1.1.1.3). Catalysed by homoserine dehydrogenase: NCF86_12225. Alternatively: L-Homoserine + NADP+ <=> L-Aspartate 4-semialdehyde + NADPH + H+ (R01775, EC 1.1.1.3). Catalysed by homoserine dehydrogenase: NCF86_12225.
4) L-Homoserine <=> O-Phospho-L-homoserine. ATP + L-Homoserine <=> ADP + O-Phospho-L-homoserine (R01771, EC 2.7.1.39). Catalysed by homoserine kinase type II: thrB (NCF86_02025).
5) O-Phospho-L-homoserine <=> L-Threonine. O-Phospho-L-homoserine + H2O <=> L-Threonine + Orthophosphate (R01466, EC 4.2.3.1). Catalysed by threonine synthase: thrC (NCF86_08410).

[Lycopene biosynthesis, geranylgeranyl-PP => lycopene (module M00097, complete in this genome)]
1) Geranylgeranyl diphosphate <=> Prephytoene diphosphate. 2 Geranylgeranyl diphosphate <=> Diphosphate + Prephytoene diphosphate (R02065, EC 2.5.1.32). Catalysed by 15-cis-phytoene synthase: NCF86_00880.
2) Prephytoene diphosphate <=> 15-cis-Phytoene. Prephytoene diphosphate <=> Diphosphate + 15-cis-Phytoene (R04218, EC 2.5.1.32). Catalysed by 15-cis-phytoene synthase: NCF86_00880.
3) 15-cis-Phytoene <=> 15,9'-dicis-Phytofluene. Reaction R09653.
4) 15,9'-dicis-Phytofluene <=> 9,15,9'-tricis-zeta-Carotene. Reaction R09654.
5) 9,15,9'-tricis-zeta-Carotene <=> 9,9'-dicis-zeta-Carotene. Reaction R09655.
6) 9,9'-dicis-zeta-Carotene <=> 7,9,9'-tricis-Neurosporene. Reaction R09656.
7) 7,9,9'-tricis-Neurosporene <=> 7,9,7',9'-tetracis-Lycopene. Reaction R09658.
8) 7,9,7',9'-tetracis-Lycopene <=> Lycopene. Reaction R07512.
9) From the product of step 2: 15-cis-Phytoene <=> all-trans-Phytofluene. 15-cis-Phytoene + Acceptor <=> all-trans-Phytofluene + Reduced acceptor (R09692, EC 1.3.99.28, 1.3.99.29, 1.3.99.31). Catalysed by phytoene desaturase: NCF86_00890.
10) all-trans-Phytofluene <=> all-trans-zeta-Carotene. all-trans-Phytofluene + Acceptor <=> all-trans-zeta-Carotene + Reduced acceptor (R04787, EC 1.3.99.28, 1.3.99.29, 1.3.99.31). Catalysed by phytoene desaturase: NCF86_00890.
11) all-trans-zeta-Carotene <=> all-trans-Neurosporene. all-trans-zeta-Carotene + Reduced acceptor + Oxygen <=> all-trans-Neurosporene + 2 H2O + Acceptor (R04798, EC 1.3.99.26, 1.3.99.28, 1.3.99.31). Catalysed by phytoene desaturase: NCF86_00890.
12) all-trans-Neurosporene <=> Lycopene. all-trans-Neurosporene + Reduced acceptor + Oxygen <=> Lycopene + Acceptor + 2 H2O (R04800, EC 1.3.99.26, 1.3.99.31). Catalysed by phytoene desaturase: NCF86_00890.

[Leucine biosynthesis, 2-oxoisovalerate => 2-oxoisocaproate (module M00432, complete in this genome)]
1) 3-Methyl-2-oxobutanoic acid + Acetyl-CoA <=> alpha-Isopropylmalate. alpha-Isopropylmalate + CoA <=> Acetyl-CoA + 3-Methyl-2-oxobutanoic acid + H2O (R01213, EC 2.3.3.13). Catalysed by 2-isopropylmalate synthase: leuA (NCF86_04940).
2) alpha-Isopropylmalate <=> (2R,3S)-3-Isopropylmalate. alpha-Isopropylmalate <=> 2-Isopropylmaleate + H2O (R03968, EC 4.2.1.33). Catalysed by 3-isopropylmalate/(R)-2-methylmalate dehydratase large subunit: leuC (NCF86_08900); 3-isopropylmalate/(R)-2-methylmalate dehydratase small subunit: leuD (NCF86_08920). Then: (2R,3S)-3-Isopropylmalate <=> 2-Isopropylmaleate + H2O (R04001, EC 4.2.1.33). Catalysed by 3-isopropylmalate/(R)-2-methylmalate dehydratase large subunit: leuC; 3-isopropylmalate/(R)-2-methylmalate dehydratase small subunit: leuD.
3) (2R,3S)-3-Isopropylmalate => 4-Methyl-2-oxopentanoate. (2R,3S)-3-Isopropylmalate + NAD+ <=> (2S)-2-Isopropyl-3-oxosuccinate + NADH + H+ (R04426, EC 1.1.1.85). Catalysed by 3-isopropylmalate dehydrogenase: leuB (NCF86_02915). Then: 4-Methyl-2-oxopentanoate + CO2 <=> (2S)-2-Isopropyl-3-oxosuccinate (R01652). Non-enzymatic.

[Zeaxanthin biosynthesis, lycopene => beta-carotene => zeaxanthin (module M01045, complete in this genome)]
1) Lycopene <=> gamma-Carotene (R05341, EC 5.5.1.19). Catalysed by lycopene beta-cyclase: crtY (NCF86_00895).
2) gamma-Carotene <=> beta-Carotene (R03824, EC 5.5.1.19). Catalysed by lycopene beta-cyclase: crtY.
3) beta-Carotene <=> beta-Cryptoxanthin. beta-Carotene + 2 Reduced ferredoxin + H+ + Oxygen <=> beta-Cryptoxanthin + 2 Oxidized ferredoxin + H2O (R07558, EC 1.14.15.24). Catalysed by beta-carotene 3-hydroxylase: NCF86_08890.
4) beta-Cryptoxanthin <=> Zeaxanthin. beta-Cryptoxanthin + 2 Reduced ferredoxin + H+ + Oxygen <=> Zeaxanthin + 2 Oxidized ferredoxin + H2O (R07559, EC 1.14.15.24). Catalysed by beta-carotene 3-hydroxylase: NCF86_08890.

[Phenylalanine biosynthesis, chorismate => phenylpyruvate => phenylalanine (module M00024, complete in this genome)]
1) Chorismate <=> Prephenate (R01715, EC 5.4.99.5). Catalysed by chorismate mutase: NCF86_06445.
2) Prephenate <=> Phenylpyruvate. Prephenate <=> Phenylpyruvate + H2O + CO2 (R01373, EC 4.2.1.51). Catalysed by prephenate dehydratase: NCF86_00080.
3) Phenylpyruvate <=> L-Phenylalanine. L-Phenylalanine + 2-Oxoglutarate <=> Phenylpyruvate + L-Glutamate (R00694, EC 2.6.1.57, 2.6.1.9). Catalysed by histidinol-phosphate aminotransferase: hisC; aromatic-amino-acid transaminase: NCF86_10200.

[Tyrosine biosynthesis, chorismate => arogenate => tyrosine (module M00040, complete in this genome)]
1) Chorismate <=> Prephenate. Reaction R01715 (NCF86_06445), as in step 1 of module M00024.
2) Prephenate <=> L-Arogenate. Oxaloacetate + L-Arogenate <=> L-Aspartate + Prephenate (R01731, EC 2.6.1.57). Catalysed by aromatic-amino-acid transaminase: NCF86_10200.
3) L-Arogenate <=> L-Tyrosine. L-Arogenate + NAD+ <=> L-Tyrosine + CO2 + NADH + H+ (R00732, EC 1.3.1.43). Catalysed by cyclohexadieny/prephenate dehydrogenase: NCF86_14530.

[Cysteine biosynthesis, serine => cysteine (module M00021, complete in this genome)]
1) L-Serine <=> O-Acetyl-L-serine. L-Serine + Acetyl-CoA <=> O-Acetyl-L-serine + CoA (R00586, EC 2.3.1.30). Catalysed by serine O-acetyltransferase: NCF86_02380.
2) O-Acetyl-L-serine + Hydrogen sulfide <=> L-Cysteine. O-Acetyl-L-serine + Hydrogen sulfide <=> L-Cysteine + Acetate (R00897, EC 2.5.1.47). Catalysed by cysteine synthase: NCF86_02185, cysK (NCF86_05335).

[C10-C20 isoprenoid biosynthesis, bacteria (module M00364, complete in this genome)]
1) Dimethylallyl diphosphate + Isopentenyl diphosphate <=> Geranyl diphosphate. Dimethylallyl diphosphate + Isopentenyl diphosphate <=> Diphosphate + Geranyl diphosphate (R01658, EC 2.5.1.1). Catalysed by farnesyl diphosphate synthase: NCF86_05000.
2) Geranyl diphosphate + Isopentenyl diphosphate <=> trans,trans-Farnesyl diphosphate. Geranyl diphosphate + Isopentenyl diphosphate <=> Diphosphate + trans,trans-Farnesyl diphosphate (R02003, EC 2.5.1.10). Catalysed by farnesyl diphosphate synthase: NCF86_05000.
3) trans,trans-Farnesyl diphosphate + Isopentenyl diphosphate <=> Geranylgeranyl diphosphate. Reaction R02061.

[Riboflavin biosynthesis, plants and bacteria, GTP => riboflavin/FMN/FAD (module M00125, partly present)]
1) GTP <=> 2,5-Diamino-6-(5-phospho-D-ribosylamino)pyrimidin-4(3H)-one. GTP + 4 H2O <=> Formate + 2,5-Diamino-6-(5-phospho-D-ribosylamino)pyrimidin-4(3H)-one + 2 Orthophosphate (R00425, EC 3.5.4.25). Catalysed by GTP cyclohydrolase II: ribA (NCF86_13750); 3,4-dihydroxy 2-butanone 4-phosphate synthase / GTP cyclohydrolase II: ribB (NCF86_09055).
2) 2,5-Diamino-6-(5-phospho-D-ribosylamino)pyrimidin-4(3H)-one <=> 5-Amino-6-(5'-phosphoribosylamino)uracil. 2,5-Diamino-6-(5-phospho-D-ribosylamino)pyrimidin-4(3H)-one + H2O <=> 5-Amino-6-(5'-phosphoribosylamino)uracil + Ammonia (R03459, EC 3.5.4.26). Catalysed by diaminohydroxyphosphoribosylaminopyrimidine deaminase / 5-amino-6-(5-phosphoribosylamino)uracil reductase: ribD (NCF86_10180).
3) 5-Amino-6-(5'-phosphoribosylamino)uracil <=> 5-Amino-6-(5'-phospho-D-ribitylamino)uracil. 5-Amino-6-(5'-phospho-D-ribitylamino)uracil + NADP+ <=> 5-Amino-6-(5'-phosphoribosylamino)uracil + NADPH + H+ (R03458, EC 1.1.1.193). Catalysed by diaminohydroxyphosphoribosylaminopyrimidine deaminase / 5-amino-6-(5-phosphoribosylamino)uracil reductase: ribD.
4) 5-Amino-6-(5'-phospho-D-ribitylamino)uracil <=> 5-Amino-6-(1-D-ribitylamino)uracil. Reaction R07280.
5) New starting compound: D-Ribulose 5-phosphate <=> L-3,4-Dihydroxybutan-2-one 4-phosphate. D-Ribulose 5-phosphate <=> L-3,4-Dihydroxybutan-2-one 4-phosphate + Formate (R07281, EC 4.1.99.12). Catalysed by 3,4-dihydroxy 2-butanone 4-phosphate synthase: ribB (NCF86_16160); 3,4-dihydroxy 2-butanone 4-phosphate synthase / GTP cyclohydrolase II: ribB.
6) 5-Amino-6-(1-D-ribitylamino)uracil + L-3,4-Dihydroxybutan-2-one 4-phosphate <=> 6,7-Dimethyl-8-(D-ribityl)lumazine. 5-Amino-6-(1-D-ribitylamino)uracil + L-3,4-Dihydroxybutan-2-one 4-phosphate <=> 6,7-Dimethyl-8-(D-ribityl)lumazine + 2 H2O + Orthophosphate (R04457, EC 2.5.1.78). Catalysed by 6,7-dimethyl-8-ribityllumazine synthase: ribH (NCF86_05175).
7) 6,7-Dimethyl-8-(D-ribityl)lumazine <=> Riboflavin. 2 6,7-Dimethyl-8-(D-ribityl)lumazine <=> Riboflavin + 5-Amino-6-(1-D-ribitylamino)uracil (R00066, EC 2.5.1.9). Catalysed by riboflavin synthase: NCF86_10185.
8) Riboflavin <=> FMN. ATP + Riboflavin <=> ADP + FMN (R00549, EC 2.7.1.26). Catalysed by riboflavin kinase / FMN adenylyltransferase: NCF86_12415.
9) FMN <=> FAD. ATP + FMN <=> Diphosphate + FAD (R00161, EC 2.7.7.2). Catalysed by riboflavin kinase / FMN adenylyltransferase: NCF86_12415.

[Lysine biosynthesis, DAP aminotransferase pathway, aspartate => lysine (module M00527, partly present)]
1) L-Aspartate <=> 4-Phospho-L-aspartate. Reaction R00480 (NCF86_10835), as in step 1 of module M00018.
2) 4-Phospho-L-aspartate <=> L-Aspartate 4-semialdehyde. Reaction R02291 (NCF86_06765), as in step 2 of module M00018.
3) L-Aspartate 4-semialdehyde <=> (2S,4S)-4-Hydroxy-2,3,4,5-tetrahydrodipicolinate. L-Aspartate 4-semialdehyde + Pyruvate <=> (2S,4S)-4-Hydroxy-2,3,4,5-tetrahydrodipicolinate + H2O (R10147, EC 4.3.3.7). Catalysed by 4-hydroxy-tetrahydrodipicolinate synthase: dapA (NCF86_07520).
4) (2S,4S)-4-Hydroxy-2,3,4,5-tetrahydrodipicolinate <=> 2,3,4,5-Tetrahydrodipicolinate. 2,3,4,5-Tetrahydrodipicolinate + NAD+ + H2O <=> (2S,4S)-4-Hydroxy-2,3,4,5-tetrahydrodipicolinate + NADH + H+ (R04198, EC 1.17.1.8). Catalysed by 4-hydroxy-tetrahydrodipicolinate reductase: dapB (NCF86_00020). Alternatively: 2,3,4,5-Tetrahydrodipicolinate + NADP+ + H2O <=> (2S,4S)-4-Hydroxy-2,3,4,5-tetrahydrodipicolinate + NADPH + H+ (R04199, EC 1.17.1.8). Catalysed by 4-hydroxy-tetrahydrodipicolinate reductase: dapB.
5) 2,3,4,5-Tetrahydrodipicolinate <=> LL-2,6-Diaminoheptanedioate. Reaction R07613.
6) LL-2,6-Diaminoheptanedioate <=> meso-2,6-Diaminoheptanedioate (R02735, EC 5.1.1.7). Catalysed by diaminopimelate epimerase: dapF (NCF86_06230).
7) meso-2,6-Diaminoheptanedioate <=> L-Lysine. meso-2,6-Diaminoheptanedioate <=> L-Lysine + CO2 (R00451, EC 4.1.1.20). Catalysed by diaminopimelate decarboxylase: lysA (NCF86_07775), NCF86_08245.

[Shikimate pathway, phosphoenolpyruvate + erythrose-4P => chorismate (module M00022, partly present)]
1) Phosphoenolpyruvate + D-Erythrose 4-phosphate <=> 2-Dehydro-3-deoxy-D-arabino-heptonate 7-phosphate. Phosphoenolpyruvate + D-Erythrose 4-phosphate + H2O <=> 2-Dehydro-3-deoxy-D-arabino-heptonate 7-phosphate + Orthophosphate (R01826, EC 2.5.1.54). Catalysed by 3-deoxy-7-phosphoheptulonate synthase: NCF86_02735.
2) 2-Dehydro-3-deoxy-D-arabino-heptonate 7-phosphate <=> 3-Dehydroquinate. 2-Dehydro-3-deoxy-D-arabino-heptonate 7-phosphate <=> 3-Dehydroquinate + Orthophosphate (R03083, EC 4.2.3.4). Catalysed by 3-dehydroquinate synthase: aroB (NCF86_05905).
3) 3-Dehydroquinate <=> 3-Dehydroshikimate. 3-Dehydroquinate <=> 3-Dehydroshikimate + H2O (R03084, EC 4.2.1.10). Catalysed by 3-dehydroquinate dehydratase II: NCF86_06530.
4) 3-Dehydroshikimate <=> Shikimate. Reaction R02413.
5) Shikimate <=> Shikimate 3-phosphate. ATP + Shikimate <=> ADP + Shikimate 3-phosphate (R02412, EC 2.7.1.71). Catalysed by shikimate kinase: NCF86_05900.
6) Shikimate 3-phosphate <=> 5-O-(1-Carboxyvinyl)-3-phosphoshikimate. Phosphoenolpyruvate + Shikimate 3-phosphate <=> Orthophosphate + 5-O-(1-Carboxyvinyl)-3-phosphoshikimate (R03460, EC 2.5.1.19). Catalysed by 3-phosphoshikimate 1-carboxyvinyltransferase: aroA (NCF86_06815).
7) 5-O-(1-Carboxyvinyl)-3-phosphoshikimate <=> Chorismate. 5-O-(1-Carboxyvinyl)-3-phosphoshikimate <=> Chorismate + Orthophosphate (R01714, EC 4.2.3.5). Catalysed by chorismate synthase: aroC (NCF86_14985).

[Ubiquinone biosynthesis, prokaryotes, chorismate (+ polyprenyl-PP) => ubiquinol (module M00117, partly present)]
1) Chorismate <=> 4-Hydroxybenzoate. Reaction R01302.
2) 4-Hydroxybenzoate + all-trans-Polyprenyl diphosphate <=> 4-Hydroxy-3-polyprenylbenzoate. all-trans-Polyprenyl diphosphate + 4-Hydroxybenzoate <=> 4-Hydroxy-3-polyprenylbenzoate + Diphosphate (R05000, EC 2.5.1.39). Catalysed by 4-hydroxybenzoate polyprenyltransferase: ubiA (NCF86_06970).
3) 4-Hydroxy-3-polyprenylbenzoate <=> 2-Polyprenylphenol. Reaction R04985.
4) 2-Polyprenylphenol <=> 2-Polyprenyl-6-hydroxyphenol. 2-Polyprenylphenol + NADPH + H+ + Oxygen <=> 2-Polyprenyl-6-hydroxyphenol + NADP+ + H2O (R08768, EC 1.14.13.240). Catalysed by 2-polyprenylphenol 6-hydroxylase: ubiI (NCF86_16735).
5) 2-Polyprenyl-6-hydroxyphenol <=> 2-Polyprenyl-6-methoxyphenol. 2-Polyprenyl-6-hydroxyphenol + S-Adenosyl-L-methionine <=> 2-Polyprenyl-6-methoxyphenol + S-Adenosyl-L-homocysteine (R08769, EC 2.1.1.222). Catalysed by 2-polyprenyl-6-hydroxyphenyl methylase / 3-demethylubiquinone-9 3-methyltransferase: ubiG (NCF86_10840).
6) 2-Polyprenyl-6-methoxyphenol <=> 2-Methoxy-6-all-trans-polyprenyl-1,4-benzoquinol. Reaction R12658.
7) 2-Methoxy-6-all-trans-polyprenyl-1,4-benzoquinol <=> 5-Methoxy-2-methyl-3-(all-trans-polyprenyl)benzene-1,4-diol. S-Adenosyl-L-methionine + 2-Methoxy-6-all-trans-polyprenyl-1,4-benzoquinol <=> S-Adenosyl-L-homocysteine + 5-Methoxy-2-methyl-3-(all-trans-polyprenyl)benzene-1,4-diol (R09737, EC 2.1.1.201). Catalysed by demethylmenaquinone methyltransferase / 2-methoxy-6-polyprenyl-1,4-benzoquinol methylase: NCF86_15065.
8) 5-Methoxy-2-methyl-3-(all-trans-polyprenyl)benzene-1,4-diol <=> 3-Demethylubiquinol. 5-Methoxy-2-methyl-3-(all-trans-polyprenyl)benzene-1,4-diol + Reduced acceptor + Oxygen <=> 3-Demethylubiquinol + Acceptor + H2O (R12067, EC 1.14.99.60). Catalysed by 3-demethoxyubiquinol 3-hydroxylase: NCF86_12675.
9) 3-Demethylubiquinol <=> Ubiquinol. S-Adenosyl-L-methionine + 3-Demethylubiquinol <=> S-Adenosyl-L-homocysteine + Ubiquinol (R12657, EC 2.1.1.64). Catalysed by 2-polyprenyl-6-hydroxyphenyl methylase / 3-demethylubiquinone-9 3-methyltransferase: ubiG.
